AGORA2 Serratia liquefaciens ATCC 27592: Glycerophospholipid metabolism (part 2 of 2)
Organism: Serratia liquefaciens ATCC 27592
232 reactions and 30 genes.

115. glycerol 3 phosphate dehydrogenase FAD irreversible (G3PD8i)
   Flavin adenine dinucleotide oxidized + Glycerol 3-phosphate -> Dihydroxyacetone phosphate + Flavin adenine dinucleotide reduced  (cytosol)
   Genes: g.210587.CDS.102 or g.210587.CDS.4242 or g.210587.CDS.261

116. Phosphatidylglycerol synthase (n-C12:0) (PGSA120), EC 2.7.8.5
   CDP-1,2-didodecanoylglycerol + Glycerol 3-phosphate -> CMP + proton + Phosphatidylglycerophosphate (didodecanoyl, n-C12:0)  (cytosol)
   Genes: g.210587.CDS.1499

117. phosphatidylglycerol phosphate phosphatase (n-C14:0) (PGPP120), EC 3.1.3.27
   Water + Phosphatidylglycerophosphate (didodecanoyl, n-C12:0) -> Phosphatidylglycerol (didodecanoyl, n-C12:0) + hydrogenphosphate  (cytosol)
   Genes: g.210587.CDS.1651 or g.210587.CDS.2461

118. Phospholipase A1 (phosphatidylglycerol, n-C12:0) (PLIPA1G120), EC 3.1.1.32
   Water + Phosphatidylglycerol (didodecanoyl, n-C12:0) -> 2-Acyl-sn-glycero-3-phosphoglycerol (n-C12:0) + laurate + proton  (cytosol)
   Genes: g.210587.CDS.499

119. Lysophospholipase L2 (2-acylglycerophosphoglycerol, n-C12:0) (LPLIPAL2G120), EC 3.1.1.5
   2-Acyl-sn-glycero-3-phosphoglycerol (n-C12:0) + Water -> laurate + Glycerophosphoglycerol + proton  (cytosol)
   Genes: g.210587.CDS.64

120. Glycerophosphodiester phosphodiesterase (Glycerophosphoglycerol) (GPDDA4), EC 3.1.4.46
   Glycerophosphoglycerol + Water -> Glycerol 3-phosphate + Glycerol + proton  (cytosol)
   Genes: (g.210587.CDS.521 or g.210587.CDS.1) or g.210587.CDS.708

121. Phosphatidylglycerol synthase (n-C14:0) (PGSA140), EC 2.7.8.5
   CDP-1,2-ditetradecanoylglycerol + Glycerol 3-phosphate -> CMP + proton + Phosphatidylglycerophosphate (ditetradecanoyl, n-C14:0)  (cytosol)
   Genes: g.210587.CDS.1499

122. phosphatidylglycerol phosphate phosphatase (n-C14:0) (PGPP140), EC 3.1.3.27
   Water + Phosphatidylglycerophosphate (ditetradecanoyl, n-C14:0) -> Phosphatidylglycerol (ditetradecanoyl, n-C14:0) + hydrogenphosphate  (cytosol)
   Genes: g.210587.CDS.1651 or g.210587.CDS.2461

123. Phospholipase A1 (phosphatidylglycerol, n-C14:0) (PLIPA1G140), EC 3.1.1.32
   Water + Phosphatidylglycerol (ditetradecanoyl, n-C14:0) -> 2-Acyl-sn-glycero-3-phosphoglycerol (n-C14:0) + proton + tetradecanoate (n-C14:0)  (cytosol)
   Genes: g.210587.CDS.499

124. Lysophospholipase L2 (2-acylglycerophosphoglycerol, n-C14:0) (LPLIPAL2G140), EC 3.1.1.5
   2-Acyl-sn-glycero-3-phosphoglycerol (n-C14:0) + Water -> Glycerophosphoglycerol + proton + tetradecanoate (n-C14:0)  (cytosol)
   Genes: g.210587.CDS.64

125. Phospholipase A2 (phosphatidylglycerol, n-C14:0) (PLIPA2G140), EC 3.1.1.4
   Water + Phosphatidylglycerol (ditetradecanoyl, n-C14:0) -> 1-Acyl-sn-glycero-3-phosphoglycerol (n-C14:0) + proton + tetradecanoate (n-C14:0)  (cytosol)
   Genes: g.210587.CDS.499

126. Lysophospholipase L1 (2-acylglycerophosphoglycerol, n-C14:0) (LPLIPAL1G140), EC 3.1.1.5
   1-Acyl-sn-glycero-3-phosphoglycerol (n-C14:0) + Water -> Glycerophosphoglycerol + proton + tetradecanoate (n-C14:0)  (cytosol)
   Genes: g.210587.CDS.64

127. Phosphatidylglycerol synthase (n-C14:1) (PGSA141), EC 2.7.8.5
   CDP-1,2-ditetradec-7-enoylglycerol + Glycerol 3-phosphate -> CMP + proton + Phosphatidylglycerophosphate (ditetradec-7-enoyl, n-C14:1)  (cytosol)
   Genes: g.210587.CDS.1499

128. phosphatidylglycerol phosphate phosphatase (n-C14:1) (PGPP141), EC 3.1.3.27
   Water + Phosphatidylglycerophosphate (ditetradec-7-enoyl, n-C14:1) -> Phosphatidylglycerol (ditetradec-7-enoyl, n-C14:1) + hydrogenphosphate  (cytosol)
   Genes: g.210587.CDS.1651 or g.210587.CDS.2461

129. Phospholipase A1 (phosphatidylglycerol, n-C14:1) (PLIPA1G141), EC 3.1.1.32
   Water + Phosphatidylglycerol (ditetradec-7-enoyl, n-C14:1) -> 2-Acyl-sn-glycero-3-phosphoglycerol (n-C14:1) + proton + tetradecenoate (n-C14:1)  (cytosol)
   Genes: g.210587.CDS.499

130. Lysophospholipase L2 (2-acylglycerophosphoglycerol, n-C14:1) (LPLIPAL2G141), EC 3.1.1.5
   2-Acyl-sn-glycero-3-phosphoglycerol (n-C14:1) + Water -> Glycerophosphoglycerol + proton + tetradecenoate (n-C14:1)  (cytosol)
   Genes: g.210587.CDS.64

131. Phospholipase A2 (phosphatidylglycerol, n-C14:1) (PLIPA2G141), EC 3.1.1.4
   Water + Phosphatidylglycerol (ditetradec-7-enoyl, n-C14:1) -> 1-Acyl-sn-glycero-3-phosphoglycerol (n-C14:1) + proton + tetradecenoate (n-C14:1)  (cytosol)
   Genes: g.210587.CDS.499

132. Lysophospholipase L1 (2-acylglycerophosphoglycerol, n-C14:1) (LPLIPAL1G141), EC 3.1.1.5
   1-Acyl-sn-glycero-3-phosphoglycerol (n-C14:1) + Water -> Glycerophosphoglycerol + proton + tetradecenoate (n-C14:1)  (cytosol)
   Genes: g.210587.CDS.64

133. Phosphatidylglycerol synthase (n-C16:0) (PGSA160), EC 2.7.8.5
   CDP-1,2-dihexadecanoylglycerol + Glycerol 3-phosphate -> CMP + proton + Phosphatidylglycerophosphate (dihexadecanoyl, n-C16:0)  (cytosol)
   Genes: g.210587.CDS.1499

134. phosphatidylglycerol phosphate phosphatase (n-C16:0) (PGPP160), EC 3.1.3.27
   Water + Phosphatidylglycerophosphate (dihexadecanoyl, n-C16:0) -> Phosphatidylglycerol (dihexadecanoyl, n-C16:0) + hydrogenphosphate  (cytosol)
   Genes: g.210587.CDS.1651 or g.210587.CDS.2461

135. Phospholipase A1 (phosphatidylglycerol, n-C16:0) (PLIPA1G160), EC 3.1.1.32
   Water + Phosphatidylglycerol (dihexadecanoyl, n-C16:0) -> 2-Acyl-sn-glycero-3-phosphoglycerol (n-C16:0) + proton + Hexadecanoate (n-C16:0)  (cytosol)
   Genes: g.210587.CDS.499

136. Lysophospholipase L2 (2-acylglycerophosphoglycerol, n-C16:0) (LPLIPAL2G160), EC 3.1.1.5
   2-Acyl-sn-glycero-3-phosphoglycerol (n-C16:0) + Water -> Glycerophosphoglycerol + proton + Hexadecanoate (n-C16:0)  (cytosol)
   Genes: g.210587.CDS.64

137. Phospholipase A2 (phosphatidylglycerol, n-C16:0) (PLIPA2G160), EC 3.1.1.4
   Water + Phosphatidylglycerol (dihexadecanoyl, n-C16:0) -> 1-Acyl-sn-glycero-3-phosphoglycerol (n-C16:0) + proton + Hexadecanoate (n-C16:0)  (cytosol)
   Genes: g.210587.CDS.499

138. Lysophospholipase L1 (2-acylglycerophosphoglycerol, n-C16:0) (LPLIPAL1G160), EC 3.1.1.5
   1-Acyl-sn-glycero-3-phosphoglycerol (n-C16:0) + Water -> Glycerophosphoglycerol + proton + Hexadecanoate (n-C16:0)  (cytosol)
   Genes: g.210587.CDS.64

139. Phosphatidylglycerol synthase (n-C16:1) (PGSA161), EC 2.7.8.5
   CDP-1,2-dihexadec-9-enoylglycerol + Glycerol 3-phosphate -> CMP + proton + Phosphatidylglycerophosphate (dihexadec-9-enoyl, n-C16:1)  (cytosol)
   Genes: g.210587.CDS.1499

140. phosphatidylglycerol phosphate phosphatase (n-C16:1) (PGPP161), EC 3.1.3.27
   Water + Phosphatidylglycerophosphate (dihexadec-9-enoyl, n-C16:1) -> Phosphatidylglycerol (dihexadec-9-enoyl, n-C16:1) + hydrogenphosphate  (cytosol)
   Genes: g.210587.CDS.1651 or g.210587.CDS.2461

141. Phospholipase A1 (phosphatidylglycerol, n-C16:1) (PLIPA1G161), EC 3.1.1.32
   Water + Phosphatidylglycerol (dihexadec-9-enoyl, n-C16:1) -> 2-Acyl-sn-glycero-3-phosphoglycerol (n-C16:1) + proton + Hexadecenoate (n-C16:1)  (cytosol)
   Genes: g.210587.CDS.499

142. Lysophospholipase L2 (2-acylglycerophosphoglycerol, n-C16:1) (LPLIPAL2G161), EC 3.1.1.5
   2-Acyl-sn-glycero-3-phosphoglycerol (n-C16:1) + Water -> Glycerophosphoglycerol + proton + Hexadecenoate (n-C16:1)  (cytosol)
   Genes: g.210587.CDS.64

143. Phospholipase A2 (phosphatidylglycerol, n-C16:1) (PLIPA2G161), EC 3.1.1.4
   Water + Phosphatidylglycerol (dihexadec-9-enoyl, n-C16:1) -> 1-Acyl-sn-glycero-3-phosphoglycerol (n-C16:1) + proton + Hexadecenoate (n-C16:1)  (cytosol)
   Genes: g.210587.CDS.499

144. Lysophospholipase L1 (2-acylglycerophosphoglycerol, n-C16:1) (LPLIPAL1G161), EC 3.1.1.5
   1-Acyl-sn-glycero-3-phosphoglycerol (n-C16:1) + Water -> Glycerophosphoglycerol + proton + Hexadecenoate (n-C16:1)  (cytosol)
   Genes: g.210587.CDS.64

145. Phosphatidylglycerol synthase (n-C18:0) (PGSA180), EC 2.7.8.5
   CDP-1,2-dioctadecanoylglycerol + Glycerol 3-phosphate -> CMP + proton + Phosphatidylglycerophosphate (dioctadecanoyl, n-C18:0)  (cytosol)
   Genes: g.210587.CDS.1499

146. phosphatidylglycerol phosphate phosphatase (n-C18:0) (PGPP180), EC 3.1.3.27
   Water + Phosphatidylglycerophosphate (dioctadecanoyl, n-C18:0) -> Phosphatidylglycerol (dioctadecanoyl, n-C18:0) + hydrogenphosphate  (cytosol)
   Genes: g.210587.CDS.1651 or g.210587.CDS.2461

147. Phospholipase A1 (phosphatidylglycerol, n-C18:0) (PLIPA1G180), EC 3.1.1.32
   Water + Phosphatidylglycerol (dioctadecanoyl, n-C18:0) -> 2-Acyl-sn-glycero-3-phosphoglycerol (n-C18:0) + proton + octadecanoate (n-C18:0)  (cytosol)
   Genes: g.210587.CDS.499

148. Lysophospholipase L2 (2-acylglycerophosphoglycerol, n-C18:0) (LPLIPAL2G180), EC 3.1.1.5
   2-Acyl-sn-glycero-3-phosphoglycerol (n-C18:0) + Water -> Glycerophosphoglycerol + proton + octadecanoate (n-C18:0)  (cytosol)
   Genes: g.210587.CDS.64

149. Phospholipase A1 (phosphatidylethanolamine, n-C18:0), reversed (PLIPA1E180rev), EC 3.1.1.32
   2-Acyl-sn-glycero-3-phosphoethanolamine (n-C18:0) + proton + octadecanoate (n-C18:0) -> Water + phosphatidylethanolamine (dioctadecanoyl, n-C18:0)  (cytosol)
   Genes: g.210587.CDS.499

150. Phospholipase A2 (phosphatidylethanolamine, n-C18:0) (PLIPA2E180), EC 3.1.1.4
   Water + phosphatidylethanolamine (dioctadecanoyl, n-C18:0) -> 1-Acyl-sn-glycero-3-phosphoethanolamine (n-C18:0) + proton + octadecanoate (n-C18:0)  (cytosol)
   Genes: g.210587.CDS.499

151. Lysophospholipase L1 (2-acylglycerophosphoethanolamine, n-C18:0) (LPLIPAL1E180), EC 3.1.1.5
   1-Acyl-sn-glycero-3-phosphoethanolamine (n-C18:0) + Water -> sn-Glycero-3-phosphoethanolamine + proton + octadecanoate (n-C18:0)  (cytosol)
   Genes: g.210587.CDS.64

152. Glycerophosphodiester phosphodiesterase (Glycerophosphoethanolamine) (GPDDA2), EC 3.1.4.46
   sn-Glycero-3-phosphoethanolamine + Water -> Ethanolamine + Glycerol 3-phosphate + proton  (cytosol)
   Genes: (g.210587.CDS.1 or g.210587.CDS.521) or g.210587.CDS.708

153. Phosphatidylglycerol synthase (n-C18:1) (PGSA181), EC 2.7.8.5
   CDP-1,2-dioctadec-11-enoylglycerol + Glycerol 3-phosphate -> CMP + proton + Phosphatidylglycerophosphate (dioctadec-11-enoyl, n-C18:1)  (cytosol)
   Genes: g.210587.CDS.1499

154. phosphatidylglycerol phosphate phosphatase (n-C18:1) (PGPP181), EC 3.1.3.27
   Water + Phosphatidylglycerophosphate (dioctadec-11-enoyl, n-C18:1) -> Phosphatidylglycerol (dioctadec-11-enoyl, n-C18:1) + hydrogenphosphate  (cytosol)
   Genes: g.210587.CDS.1651 or g.210587.CDS.2461

155. Phospholipase A1 (phosphatidylglycerol, n-C18:1) (PLIPA1G181), EC 3.1.1.32
   Water + Phosphatidylglycerol (dioctadec-11-enoyl, n-C18:1) -> 2-Acyl-sn-glycero-3-phosphoglycerol (n-C18:1) + proton + octadecenoate (n-C18:1)  (cytosol)
   Genes: g.210587.CDS.499

156. Lysophospholipase L2 (2-acylglycerophosphoglycerol, n-C18:1) (LPLIPAL2G181), EC 3.1.1.5
   2-Acyl-sn-glycero-3-phosphoglycerol (n-C18:1) + Water -> Glycerophosphoglycerol + proton + octadecenoate (n-C18:1)  (cytosol)
   Genes: g.210587.CDS.64

157. Phospholipase A2 (phosphatidylglycerol, n-C18:1) (PLIPA2G181), EC 3.1.1.4
   Water + Phosphatidylglycerol (dioctadec-11-enoyl, n-C18:1) -> 1-Acyl-sn-glycero-3-phosphoglycerol (n-C18:1) + proton + octadecenoate (n-C18:1)  (cytosol)
   Genes: g.210587.CDS.499

158. Lysophospholipase L1 (2-acylglycerophosphoglycerol, n-C18:1) (LPLIPAL1G181), EC 3.1.1.5
   1-Acyl-sn-glycero-3-phosphoglycerol (n-C18:1) + Water -> Glycerophosphoglycerol + proton + octadecenoate (n-C18:1)  (cytosol)
   Genes: g.210587.CDS.64

159. Phospholipase A2 (phosphatidylglycerol, n-C18:0) (PLIPA2G180), EC 3.1.1.4
   Water + Phosphatidylglycerol (dioctadecanoyl, n-C18:0) -> 1-Acyl-sn-glycero-3-phosphoglycerol (n-C18:0) + proton + octadecanoate (n-C18:0)  (cytosol)
   Genes: g.210587.CDS.499

160. Lysophospholipase L1 (2-acylglycerophosphoglycerol, n-C18:0) (LPLIPAL1G180), EC 3.1.1.5
   1-Acyl-sn-glycero-3-phosphoglycerol (n-C18:0) + Water -> Glycerophosphoglycerol + proton + octadecanoate (n-C18:0)  (cytosol)
   Genes: g.210587.CDS.64

161. Phospholipase A2 (phosphatidylglycerol, n-C12:0) (PLIPA2G120), EC 3.1.1.4
   Water + Phosphatidylglycerol (didodecanoyl, n-C12:0) -> 1-Acyl-sn-glycero-3-phosphoglycerol (n-C12:0) + laurate + proton  (cytosol)
   Genes: g.210587.CDS.499

162. Lysophospholipase L1 (2-acylglycerophosphoglycerol, n-C12:0) (LPLIPAL1G120), EC 3.1.1.5
   1-Acyl-sn-glycero-3-phosphoglycerol (n-C12:0) + Water -> laurate + Glycerophosphoglycerol + proton  (cytosol)
   Genes: g.210587.CDS.64

163. anteisopentadecanoyl-CDPdiacylglycerol-serine O-phosphatidyltransferase (PSSAAI15), EC 2.7.8.8
   CDP-1,2-dianteisopentadecanoylglycerol (12-methyl-tetradecanoyl, anteiso-C15) + L-serine -> CMP + proton + Phosphatidylserine (12-methyl-tetradecanoyl, anteiso-C15)  (cytosol)
   Genes: g.210587.CDS.3449

164. anteisopentadecanoyl-phosphatidylserine decarboxylase (PSDAI15), EC 4.1.1.65
   proton + Phosphatidylserine (12-methyl-tetradecanoyl, anteiso-C15) -> Carbon dioxide + Phosphatidylethanolamine (12-methyl-tetradecanoyl, anteiso-C15)  (cytosol)
   Genes: g.210587.CDS.100 or g.210587.CDS.984

165. Phospholipase A2 (phosphatidate, n-C18:1) (PLIPA2A181), EC 3.1.1.4
   Water + 1,2-dioctadec-11-enoyl-sn-glycerol 3-phosphate -> 1-octadec-11-enoyl-sn-glycerol 3-phosphate + proton + octadecenoate (n-C18:1)  (cytosol)
   Genes: g.210587.CDS.499

166. Lysophospholipase L1 (2-acylglycerophosphotidate, n-C18:1) (LPLIPAL1A181), EC 3.1.1.5
   1-octadec-11-enoyl-sn-glycerol 3-phosphate + Water -> Glycerol 3-phosphate + proton + octadecenoate (n-C18:1)  (cytosol)
   Genes: g.210587.CDS.64

167. Phosphatidylserine syntase (n-C18:1) (PSSA181), EC 2.7.8.8
   CDP-1,2-dioctadec-11-enoylglycerol + L-serine -> CMP + proton + phosphatidylserine (dioctadec-11-enoyl, n-C18:1)  (cytosol)
   Genes: g.210587.CDS.3449

168. Phosphatidylserine decarboxylase (n-C18:1) (PSD181), EC 4.1.1.65
   proton + phosphatidylserine (dioctadec-11-enoyl, n-C18:1) -> Carbon dioxide + phosphatidylethanolamine (dioctadec-11-enoyl, n-C18:1)  (cytosol)
   Genes: g.210587.CDS.100 or g.210587.CDS.984

169. Phospholipase A1 (phosphatidylethanolamine, n-C18:1) (PLIPA1E181), EC 3.1.1.32
   Water + phosphatidylethanolamine (dioctadec-11-enoyl, n-C18:1) -> 2-Acyl-sn-glycero-3-phosphoethanolamine (n-C18:1) + proton + octadecenoate (n-C18:1)  (cytosol)
   Genes: g.210587.CDS.499

170. Lysophospholipase L2 (2-acylglycerophosphoethanolamine, n-C18:1) (LPLIPAL2E181), EC 3.1.1.5
   2-Acyl-sn-glycero-3-phosphoethanolamine (n-C18:1) + Water -> sn-Glycero-3-phosphoethanolamine + proton + octadecenoate (n-C18:1)  (cytosol)
   Genes: g.210587.CDS.64

171. Phospholipase A2 (phosphatidylethanolamine, n-C18:1) (PLIPA2E181), EC 3.1.1.4
   Water + phosphatidylethanolamine (dioctadec-11-enoyl, n-C18:1) -> 1-Acyl-sn-glycero-3-phosphoethanolamine (n-C18:1) + proton + octadecenoate (n-C18:1)  (cytosol)
   Genes: g.210587.CDS.499

172. Lysophospholipase L1 (2-acylglycerophosphoethanolamine, n-C18:1) (LPLIPAL1E181), EC 3.1.1.5
   1-Acyl-sn-glycero-3-phosphoethanolamine (n-C18:1) + Water -> sn-Glycero-3-phosphoethanolamine + proton + octadecenoate (n-C18:1)  (cytosol)
   Genes: g.210587.CDS.64

173. Phospholipase A2 (phosphatidate, n-C18:0) (PLIPA2A180), EC 3.1.1.4
   Water + 1,2-dioctadecanoyl-sn-glycerol 3-phosphate -> 1-octadecanoyl-sn-glycerol 3-phosphate + proton + octadecanoate (n-C18:0)  (cytosol)
   Genes: g.210587.CDS.499

174. 1-octadecanoyl-sn-glycerol 3-phosphate O-acyltransferase (n-C18:0) (AGPAT180), EC 2.3.1.51
   1-octadecanoyl-sn-glycerol 3-phosphate + Octadecanoyl-ACP (n-C18:0ACP) -> acyl carrier protein + 1,2-dioctadecanoyl-sn-glycerol 3-phosphate  (cytosol)
   Genes: g.210587.CDS.3966

175. Lysophospholipase L1 (2-acylglycerophosphotidate, n-C18:0) (LPLIPAL1A180), EC 3.1.1.5
   1-octadecanoyl-sn-glycerol 3-phosphate + Water -> Glycerol 3-phosphate + proton + octadecanoate (n-C18:0)  (cytosol)
   Genes: g.210587.CDS.64

176. Phosphatidylserine syntase (n-C18:0) (PSSA180), EC 2.7.8.8
   CDP-1,2-dioctadecanoylglycerol + L-serine -> CMP + proton + phosphatidylserine (dioctadecanoyl, n-C18:0)  (cytosol)
   Genes: g.210587.CDS.3449

177. Phosphatidylserine decarboxylase (n-C18:0) (PSD180), EC 4.1.1.65
   proton + phosphatidylserine (dioctadecanoyl, n-C18:0) -> Carbon dioxide + phosphatidylethanolamine (dioctadecanoyl, n-C18:0)  (cytosol)
   Genes: g.210587.CDS.100 or g.210587.CDS.984

178. Phospholipase A2 (phosphatidate, n-C16:1) (PLIPA2A161), EC 3.1.1.4
   Water + 1,2-dihexadec-9-enoyl-sn-glycerol 3-phosphate -> 1-hexadec-9-enoyl-sn-glycerol 3-phosphate + proton + Hexadecenoate (n-C16:1)  (cytosol)
   Genes: g.210587.CDS.499

179. Lysophospholipase L1 (2-acylglycerophosphotidate, n-C16:1) (LPLIPAL1A161), EC 3.1.1.5
   1-hexadec-9-enoyl-sn-glycerol 3-phosphate + Water -> Glycerol 3-phosphate + proton + Hexadecenoate (n-C16:1)  (cytosol)
   Genes: g.210587.CDS.64

180. Phosphatidylserine syntase (n-C16:1) (PSSA161), EC 2.7.8.8
   CDP-1,2-dihexadec-9-enoylglycerol + L-serine -> CMP + proton + phosphatidylserine (dihexadec-9-enoyl, n-C16:1)  (cytosol)
   Genes: g.210587.CDS.3449

181. Phosphatidylserine decarboxylase (n-C16:1) (PSD161), EC 4.1.1.65
   proton + phosphatidylserine (dihexadec-9-enoyl, n-C16:1) -> Carbon dioxide + phosphatidylethanolamine (dihexadec-9enoyl, n-C16:1)  (cytosol)
   Genes: g.210587.CDS.984 or g.210587.CDS.100

182. Phospholipase A1 (phosphatidylethanolamine, n-C16:1) (PLIPA1E161), EC 3.1.1.32
   Water + phosphatidylethanolamine (dihexadec-9enoyl, n-C16:1) -> 2-Acyl-sn-glycero-3-phosphoethanolamine (n-C16:1) + proton + Hexadecenoate (n-C16:1)  (cytosol)
   Genes: g.210587.CDS.499

183. Lysophospholipase L2 (2-acylglycerophosphoethanolamine, n-C16:1) (LPLIPAL2E161), EC 3.1.1.5
   2-Acyl-sn-glycero-3-phosphoethanolamine (n-C16:1) + Water -> sn-Glycero-3-phosphoethanolamine + proton + Hexadecenoate (n-C16:1)  (cytosol)
   Genes: g.210587.CDS.64

184. Phospholipase A2 (phosphatidylethanolamine, n-C16:1) (PLIPA2E161), EC 3.1.1.4
   Water + phosphatidylethanolamine (dihexadec-9enoyl, n-C16:1) -> 1-Acyl-sn-glycero-3-phosphoethanolamine (n-C16:1) + proton + Hexadecenoate (n-C16:1)  (cytosol)
   Genes: g.210587.CDS.499

185. Lysophospholipase L1 (2-acylglycerophosphoethanolamine, n-C16:1) (LPLIPAL1E161), EC 3.1.1.5
   1-Acyl-sn-glycero-3-phosphoethanolamine (n-C16:1) + Water -> sn-Glycero-3-phosphoethanolamine + proton + Hexadecenoate (n-C16:1)  (cytosol)
   Genes: g.210587.CDS.64

186. Phospholipase A2 (phosphatidate, n-C16:0) (PLIPA2A160), EC 3.1.1.4
   Water + 1,2-dihexadecanoyl-sn-glycerol 3-phosphate -> 1-hexadecanoyl-sn-glycerol 3-phosphate + proton + Hexadecanoate (n-C16:0)  (cytosol)
   Genes: g.210587.CDS.499

187. 1-hexadecanoyl-sn-glycerol 3-phosphate O-acyltransferase (n-C16:0) (AGPAT160), EC 2.3.1.51
   1-hexadecanoyl-sn-glycerol 3-phosphate + Palmitoyl-ACP (n-C16:0ACP) -> acyl carrier protein + 1,2-dihexadecanoyl-sn-glycerol 3-phosphate  (cytosol)
   Genes: g.210587.CDS.3966

188. Lysophospholipase L1 (2-acylglycerophosphotidate, n-C16:0) (LPLIPAL1A160), EC 3.1.1.5
   1-hexadecanoyl-sn-glycerol 3-phosphate + Water -> Glycerol 3-phosphate + proton + Hexadecanoate (n-C16:0)  (cytosol)
   Genes: g.210587.CDS.64

189. Phosphatidylserine syntase (n-C16:0) (PSSA160), EC 2.7.8.8
   CDP-1,2-dihexadecanoylglycerol + L-serine -> CMP + proton + phosphatidylserine (dihexadecanoyl, n-C16:0)  (cytosol)
   Genes: g.210587.CDS.3449

190. Phosphatidylserine decarboxylase (n-C16:0) (PSD160), EC 4.1.1.65
   proton + phosphatidylserine (dihexadecanoyl, n-C16:0) -> Carbon dioxide + phosphatidylethanolamine (dihexadecanoyl, n-C16:0)  (cytosol)
   Genes: g.210587.CDS.984 or g.210587.CDS.100

191. Phospholipase A1 (phosphatidylethanolamine, n-C16:0) (PLIPA1E160), EC 3.1.1.32
   Water + phosphatidylethanolamine (dihexadecanoyl, n-C16:0) -> 2-Acyl-sn-glycero-3-phosphoethanolamine (n-C16:0) + proton + Hexadecanoate (n-C16:0)  (cytosol)
   Genes: g.210587.CDS.499

192. Lysophospholipase L2 (2-acylglycerophosphoethanolamine, n-C16:0) (LPLIPAL2E160), EC 3.1.1.5
   2-Acyl-sn-glycero-3-phosphoethanolamine (n-C16:0) + Water -> sn-Glycero-3-phosphoethanolamine + proton + Hexadecanoate (n-C16:0)  (cytosol)
   Genes: g.210587.CDS.64

193. Phospholipase A2 (phosphatidylethanolamine, n-C16:0) (PLIPA2E160), EC 3.1.1.4
   Water + phosphatidylethanolamine (dihexadecanoyl, n-C16:0) -> 1-Acyl-sn-glycero-3-phosphoethanolamine (n-C16:0) + proton + Hexadecanoate (n-C16:0)  (cytosol)
   Genes: g.210587.CDS.499

194. Lysophospholipase L1 (2-acylglycerophosphoethanolamine, n-C16:0) (LPLIPAL1E160), EC 3.1.1.5
   1-Acyl-sn-glycero-3-phosphoethanolamine (n-C16:0) + Water -> sn-Glycero-3-phosphoethanolamine + proton + Hexadecanoate (n-C16:0)  (cytosol)
   Genes: g.210587.CDS.64

195. Phospholipase A2 (phosphatidate, n-C14:1) (PLIPA2A141), EC 3.1.1.4
   Water + 1,2-ditetradec-7-enoyl-sn-glycerol 3-phosphate -> 1-tetradec-7-enoyl-sn-glycerol 3-phosphate + proton + tetradecenoate (n-C14:1)  (cytosol)
   Genes: g.210587.CDS.499

196. Lysophospholipase L1 (2-acylglycerophosphotidate, n-C14:1) (LPLIPAL1A141), EC 3.1.1.5
   1-tetradec-7-enoyl-sn-glycerol 3-phosphate + Water -> Glycerol 3-phosphate + proton + tetradecenoate (n-C14:1)  (cytosol)
   Genes: g.210587.CDS.64

197. Phosphatidylserine syntase (n-C14:1) (PSSA141), EC 2.7.8.8
   CDP-1,2-ditetradec-7-enoylglycerol + L-serine -> CMP + proton + phosphatidylserine (ditetradec-7-enoyl, n-C14:1)  (cytosol)
   Genes: g.210587.CDS.3449

198. Phosphatidylserine decarboxylase (n-C14:1) (PSD141), EC 4.1.1.65
   proton + phosphatidylserine (ditetradec-7-enoyl, n-C14:1) -> Carbon dioxide + phosphatidylethanolamine (ditetradec-7-enoyl, n-C14:1)  (cytosol)
   Genes: g.210587.CDS.984 or g.210587.CDS.100

199. Phospholipase A1 (phosphatidylethanolamine, n-C14:1) (PLIPA1E141), EC 3.1.1.32
   Water + phosphatidylethanolamine (ditetradec-7-enoyl, n-C14:1) -> 2-Acyl-sn-glycero-3-phosphoethanolamine (n-C14:1) + proton + tetradecenoate (n-C14:1)  (cytosol)
   Genes: g.210587.CDS.499

200. Lysophospholipase L2 (2-acylglycerophosphoethanolamine, n-C14:1) (LPLIPAL2E141), EC 3.1.1.5
   2-Acyl-sn-glycero-3-phosphoethanolamine (n-C14:1) + Water -> sn-Glycero-3-phosphoethanolamine + proton + tetradecenoate (n-C14:1)  (cytosol)
   Genes: g.210587.CDS.64

201. Phospholipase A2 (phosphatidylethanolamine, n-C14:1) (PLIPA2E141), EC 3.1.1.4
   Water + phosphatidylethanolamine (ditetradec-7-enoyl, n-C14:1) -> 1-Acyl-sn-glycero-3-phosphoethanolamine (n-C14:1) + proton + tetradecenoate (n-C14:1)  (cytosol)
   Genes: g.210587.CDS.499

202. Lysophospholipase L1 (2-acylglycerophosphoethanolamine, n-C14:1) (LPLIPAL1E141), EC 3.1.1.5
   1-Acyl-sn-glycero-3-phosphoethanolamine (n-C14:1) + Water -> sn-Glycero-3-phosphoethanolamine + proton + tetradecenoate (n-C14:1)  (cytosol)
   Genes: g.210587.CDS.64

203. Phospholipase A2 (phosphatidate, n-C12:0) (PLIPA2A120), EC 3.1.1.4
   Water + 1,2-didodecanoyl-sn-glycerol 3-phosphate -> 1-acyl-sn-glycerol 3-phosphate(2-) + laurate + proton  (cytosol)
   Genes: g.210587.CDS.499

204. Lysophospholipase L1 (2-acylglycerophosphotidate, n-C12:0) (LPLIPAL1A120), EC 3.1.1.5
   1-acyl-sn-glycerol 3-phosphate(2-) + Water -> laurate + Glycerol 3-phosphate + proton  (cytosol)
   Genes: g.210587.CDS.64

205. Phosphatidylserine syntase (n-C12:0) (PSSA120), EC 2.7.8.8
   CDP-1,2-didodecanoylglycerol + L-serine -> CMP + proton + phosphatidylserine (didodecanoyl, n-C12:0)  (cytosol)
   Genes: g.210587.CDS.3449

206. Phosphatidylserine decarboxylase (n-C12:0) (PSD120), EC 4.1.1.65
   proton + phosphatidylserine (didodecanoyl, n-C12:0) -> Carbon dioxide + phosphatidylethanolamine (didodecanoyl, n-C12:0)  (cytosol)
   Genes: g.210587.CDS.100 or g.210587.CDS.984

207. Phospholipase A1 (phosphatidylethanolamine, n-C12:0) (PLIPA1E120), EC 3.1.1.32
   Water + phosphatidylethanolamine (didodecanoyl, n-C12:0) -> 2-Acyl-sn-glycero-3-phosphoethanolamine (n-C12:0) + laurate + proton  (cytosol)
   Genes: g.210587.CDS.499

208. Lysophospholipase L2 (2-acylglycerophosphoethanolamine, n-C12:0) (LPLIPAL2E120), EC 3.1.1.5
   2-Acyl-sn-glycero-3-phosphoethanolamine (n-C12:0) + Water -> laurate + sn-Glycero-3-phosphoethanolamine + proton  (cytosol)
   Genes: g.210587.CDS.64

209. Phospholipase A2 (phosphatidylethanolamine, n-C12:0) (PLIPA2E120), EC 3.1.1.4
   Water + phosphatidylethanolamine (didodecanoyl, n-C12:0) -> 1-Acyl-sn-glycero-3-phosphoethanolamine (n-C12:0) + laurate + proton  (cytosol)
   Genes: g.210587.CDS.499

210. Lysophospholipase L1 (2-acylglycerophosphoethanolamine, n-C12:0) (LPLIPAL1E120), EC 3.1.1.5
   1-Acyl-sn-glycero-3-phosphoethanolamine (n-C12:0) + Water -> laurate + sn-Glycero-3-phosphoethanolamine + proton  (cytosol)
   Genes: g.210587.CDS.64

211. Phosphatidylserine syntase (n-C14:0) (PSSA140), EC 2.7.8.8
   CDP-1,2-ditetradecanoylglycerol + L-serine -> CMP + proton + phosphatidylserine (ditetradecanoyl, n-C14:0)  (cytosol)
   Genes: g.210587.CDS.3449

212. Phosphatidylserine decarboxylase (n-C14:0) (PSD140), EC 4.1.1.65
   proton + phosphatidylserine (ditetradecanoyl, n-C14:0) -> Carbon dioxide + phosphatidylethanolamine (ditetradecanoyl, n-C14:0)  (cytosol)
   Genes: g.210587.CDS.100 or g.210587.CDS.984

213. Phospholipase A1 (phosphatidylethanolamine, n-C14:0) (PLIPA1E140), EC 3.1.1.32
   Water + phosphatidylethanolamine (ditetradecanoyl, n-C14:0) -> 2-Acyl-sn-glycero-3-phosphoethanolamine (n-C14:0) + proton + tetradecanoate (n-C14:0)  (cytosol)
   Genes: g.210587.CDS.499

214. Lysophospholipase L2 (2-acylglycerophosphoethanolamine, n-C14:0) (LPLIPAL2E140), EC 3.1.1.5
   2-Acyl-sn-glycero-3-phosphoethanolamine (n-C14:0) + Water -> sn-Glycero-3-phosphoethanolamine + proton + tetradecanoate (n-C14:0)  (cytosol)
   Genes: g.210587.CDS.64

215. Phospholipase A2 (phosphatidylethanolamine, n-C14:0) (PLIPA2E140), EC 3.1.1.4
   Water + phosphatidylethanolamine (ditetradecanoyl, n-C14:0) -> 1-Acyl-sn-glycero-3-phosphoethanolamine (n-C14:0) + proton + tetradecanoate (n-C14:0)  (cytosol)
   Genes: g.210587.CDS.499

216. Lysophospholipase L1 (2-acylglycerophosphoethanolamine, n-C14:0) (LPLIPAL1E140), EC 3.1.1.5
   1-Acyl-sn-glycero-3-phosphoethanolamine (n-C14:0) + Water -> sn-Glycero-3-phosphoethanolamine + proton + tetradecanoate (n-C14:0)  (cytosol)
   Genes: g.210587.CDS.64

217. diacylglycerol kinase (n-C12:0) (DAGK120), EC 2.7.1.107
   1,2-Diacyl-sn-glycerol (didodecanoyl, n-C12:0) + ATP -> ADP + proton + 1,2-didodecanoyl-sn-glycerol 3-phosphate  (cytosol)
   Genes: g.210587.CDS.3915 or g.210587.CDS.2936

218. diacylglycerol kinase (n-C14:0) (DAGK140), EC 2.7.1.107
   1,2-Diacyl-sn-glycerol (ditetradecanoyl, n-C14:0) + ATP -> ADP + proton + 1,2-ditetradecanoyl-sn-glycerol 3-phosphate  (cytosol)
   Genes: g.210587.CDS.2936 or g.210587.CDS.3915

219. diacylglycerol kinase (n-C14:1) (DAGK141), EC 2.7.1.107
   1,2-Diacyl-sn-glycerol (ditetradec-7-enoyl, n-C14:1) + ATP -> ADP + proton + 1,2-ditetradec-7-enoyl-sn-glycerol 3-phosphate  (cytosol)
   Genes: g.210587.CDS.3915 or g.210587.CDS.2936

220. diacylglycerol kinase (n-C16:0) (DAGK160), EC 2.7.1.107
   1,2-Diacyl-sn-glycerol (dihexadecanoyl, n-C16:0) + ATP -> ADP + proton + 1,2-dihexadecanoyl-sn-glycerol 3-phosphate  (cytosol)
   Genes: g.210587.CDS.2936 or g.210587.CDS.3915

221. diacylglycerol kinase (n-C16:1) (DAGK161), EC 2.7.1.107
   1,2-Diacyl-sn-glycerol (dihexadec-9-enoyl, n-C16:1) + ATP -> ADP + proton + 1,2-dihexadec-9-enoyl-sn-glycerol 3-phosphate  (cytosol)
   Genes: g.210587.CDS.2936 or g.210587.CDS.3915

222. diacylglycerol kinase (n-C18:0) (DAGK180), EC 2.7.1.107
   1,2-Diacyl-sn-glycerol (dioctadecanoyl, n-C18:0) + ATP -> ADP + proton + 1,2-dioctadecanoyl-sn-glycerol 3-phosphate  (cytosol)
   Genes: g.210587.CDS.2936 or g.210587.CDS.3915

223. diacylglycerol kinase (n-C18:1) (DAGK181), EC 2.7.1.107
   1,2-Diacyl-sn-glycerol (dioctadec-11-enoyl, n-C18:1) + ATP -> ADP + proton + 1,2-dioctadec-11-enoyl-sn-glycerol 3-phosphate  (cytosol)
   Genes: g.210587.CDS.2936 or g.210587.CDS.3915

224. Glycerophosphodiester Phosphodiesterase (Glycerophosphocholine) (GPDDA1), EC 3.1.4.2, 3.1.4.46
   sn-Glycero-3-phosphocholine + Water -> Choline + Glycerol 3-phosphate + proton  (cytosol)
   Genes: (g.210587.CDS.1 or g.210587.CDS.521) or g.210587.CDS.708

225. anteisoheptadecanoyl-Diacylglycerol kinase (IAHDGK), EC 2.7.1.107
   1,2-Dianteisoheptadecanoyl-sn-glycerol + ATP -> ADP + proton + 1,2-dianteisoheptadecanoyl-sn-glycerol 3-phosphate (14-methyl-hexadecanoyl, anteiso-C17)  (cytosol)
   Genes: g.210587.CDS.2936 or g.210587.CDS.3915

226. anteisopentadecanoyl-Diacylglycerol kinase (IAPDGK), EC 2.7.1.107
   1,2-Dianteisopentadecanoyl-sn-glycerol + ATP -> ADP + proton + 1,2-dianteisopentadecanoyl-sn-glycerol 3-phosphate (12-methyl-tetradecanoyl, anteiso-C15)  (cytosol)
   Genes: g.210587.CDS.2936 or g.210587.CDS.3915

227. isoheptadecanoyl-Diacylglycerol kinase (IHDGK), EC 2.7.1.107
   1,2-Diisoheptadecanoyl-sn-glycerol + ATP -> ADP + proton + 1,2-diisoheptadecanoyl-sn-glycerol 3-phosphate (15-methyl-hexadecanoyl, iso-C17)  (cytosol)
   Genes: g.210587.CDS.2936 or g.210587.CDS.3915

228. isohexadecanoyl-Diacylglycerol kinase (IHXDGK), EC 2.7.1.107
   1,2-Diisohexadecanoyl-sn-glycerol + ATP -> ADP + proton + 1,2-diisohexadecanoyl-sn-glycerol 3-phosphate (14-methyl-pentadecanoyl, iso-C16)  (cytosol)
   Genes: g.210587.CDS.3915 or g.210587.CDS.2936

229. isopentadecanoyl-Diacylglycerol kinase (IPDGK), EC 2.7.1.107
   1,2-Diisopentadecanoyl-sn-glycerol + ATP -> ADP + proton + 1,2-diisopentadecanoyl-sn-glycerol 3-phosphate (13-methyl-tetradecanoyl, iso-C15)  (cytosol)
   Genes: g.210587.CDS.3915 or g.210587.CDS.2936

230. isotetradecanoyl-Diacylglycerol kinase (ITDGK), EC 2.7.1.107
   1,2-Diisotetradecanoyl-sn-glycerol + ATP -> ADP + proton + 1,2-diisotetradecanoyl-sn-glycerol 3-phosphate (12-methyl-tridecanoyl, iso-C14)  (cytosol)
   Genes: g.210587.CDS.2936 or g.210587.CDS.3915

231. Lysophospholipase L2 (2-acylglycerophosphoethanolamine, n-C18:0) (LPLIPAL2E180), EC 3.1.1.5
   2-Acyl-sn-glycero-3-phosphoethanolamine (n-C18:0) + Water -> sn-Glycero-3-phosphoethanolamine + proton + octadecanoate (n-C18:0)  (cytosol)
   Genes: g.210587.CDS.64

232. Phosphoethanolamine Cytidyltransferase (PETHCT), EC 2.7.7.14
   CTP + O-phosphonatoethanaminium(1-) + proton -> CDP-ethanolamine(1-) + Diphosphate  (cytosol)
   Genes: g.210587.CDS.1144